Glycerolipid metabolism in Lacticaseibacillus rhamnosus
Subsystem of Lactobacillus rhamnosus strain Lrh4 (Tjmoutinho/Lactobacillus), a genome-scale metabolic model of Lacticaseibacillus rhamnosus. It holds 3 reactions and 5 genes.
The model file names no subsystems; reactions are grouped by the subsystem or pathway that their identifiers have in BiGG, VMH, KEGG or MetaCyc, so a group may be only a fragment of its pathway.

1. glycerol:NAD+ 2-oxidoreductase (rxn00762_c), EC 1.1.1.6
   NAD + Glycerol <-> NADH + H+ + Glycerone  (cytosol)
   Genes: 47715_._155_._peg_._2950 or 47715_._155_._peg_._2950

2. ATP:glycerol 3-phosphotransferase (rxn00615_c), EC 2.7.1.30
   ATP + Glycerol <-> ADP + H+ + Glycerol-3-phosphate  (cytosol)
   Genes: 47715_._155_._peg_._1364 or 47715_._155_._peg_._188

3. Glycerol:NAD+ oxidoreductase (rxn00763_c), EC 1.1.1.-, 1.1.1.1, 1.1.1.21
   NAD + Glycerol <-> NADH + H+ + D-Glyceraldehyde  (cytosol)
   Genes: 47715_._155_._peg_._1388 or 47715_._155_._peg_._1765

Genes: 47715_._155_._peg_._2950, 47715_._155_._peg_._1364, 47715_._155_._peg_._188, 47715_._155_._peg_._1388, 47715_._155_._peg_._1765